A KEGG organism pathway
Organism: Streptomyces malaysiensis subsp. malaysiensis CGMCC0516 (Prokaryotes > Bacteria > Actinomycetota > Streptomyces)
Projected from a reference pathway through KEGG orthologs, so not all of it need apply to this organism.
Only part of this genome's gene assignments is listed here.

Genes:
BV401_08325: sulfatase [K01137; EC 3.1.6.14]
BV401_14365: alpha-sialidase [K01186; EC 3.2.1.18]
BV401_34675: laminin G [K01186; EC 3.2.1.18]
BV401_05140: beta-N-acetylglucosaminidase [K01197; EC 3.2.1.35]
BV401_16825: hyaluronidase [K01197; EC 3.2.1.35]
BV401_25885: glucosylceramidase [K01201; EC 3.2.1.45]
BV401_16810: alpha-L-fucosidase [K01206; EC 3.2.1.51]
BV401_17705: beta-N-acetylhexosaminidase [K12373; EC 3.2.1.52]
BV401_18735: beta-N-acetylhexosaminidase [K12373; EC 3.2.1.52]
BV401_19980: beta-N-acetylglucosaminidase [K12373; EC 3.2.1.52]
BV401_05665: serine/threonine protein phosphatase [K13444; EC 1.8.3.7]

This pathway is Lysosome - Streptomyces malaysiensis subsp. malaysiensis CGMCC0516.
KEGG pathway sauo04142
Class: Cellular Processes > Transport and catabolism
